Fluorobenzoate degradation in an organism or community that the file does not name
Subsystem of 1496.2355.PATRIC.KEGGprot.bhi (csbl/cdifficile_diet_interactions), a genome-scale metabolic model of an organism or community that the file does not name. It holds 3 reactions and 3 genes.
The model file names no subsystems; reactions are grouped by the subsystem or pathway that their identifiers have in BiGG, VMH, KEGG or MetaCyc, so a group may be only a fragment of its pathway.
The model names genes by KEGG entries, such as mgy:MGMSRv2__3679. These are probably homologs, not this organism's own genes.

reaction | equation | compartment | EC | gene rule | PMID
5-fluoromuconolactone lactonohydrolase | 5-Fluoromuconolactone + H2O ⇌ F- + 2 H+ + Maleylacetate | cytosol | 3.1.1.45 | mgy:MGMSRv2__3679 or pla:Plav_2252 | -
4-fluoromuconolactone lactonohydrolase | 4-Fluoromuconolactone + H2O ⇌ 2 H+ + F- + Maleylacetate | cytosol | 3.1.1.45 | mgy:MGMSRv2__3679 or pla:Plav_2252 | -
4-fluoromuconolactone lyase (decyclizing) | 4-Fluoromuconolactone → 3-Fluoro-cis,cis-muconate + H+ | cytosol | 5.5.1.1 | bkw:BkAM31D_16425 | -

Genes: mgy:MGMSRv2__3679, pla:Plav_2252, bkw:BkAM31D_16425